One subsystem of bin45.mdl (vicru93/Community-scale-metabolic-modelling-in-AD), a genome-scale metabolic model of an organism or community that the file does not name: 4 reactions and 7 genes.
The model file names no subsystems; reactions are grouped by the subsystem or pathway that their identifiers have in BiGG, VMH, KEGG or MetaCyc, so a group may be only a fragment of its pathway.

- Phosphate + TRHL ⇌ D-Glucose + beta-D-Glucose 1-phosphate in the cytosol. alpha,alpha-Trehalose:orthophosphate beta-D-glucosyltransferase (EC 2.4.1.64), encoded by bin45_IDBA_re-assembly_contigs.fa_assembly.RAST.CDS.1780.
- Phosphate + Maltose ⇌ D-Glucose + beta-D-Glucose 1-phosphate in the cytosol. Maltose:phosphate 1-beta-D-glucosyltransferase (EC 2.4.1.8), encoded by bin45_IDBA_re-assembly_contigs.fa_assembly.RAST.CDS.1780.
- beta-D-Glucose 1-phosphate ⇌ beta-D-Glucose 6-phosphate in the cytosol. beta-D-Glucose 1-phosphate 1,6-phosphomutase (EC 5.4.2.6), encoded by bin45_IDBA_re-assembly_contigs.fa_assembly.RAST.CDS.1781_mRNA and bin45_IDBA_re-assembly_contigs.fa_assembly.RAST.CDS.1781.
- H2O + CELB → 2 D-Glucose in the cytosol. cellobiose glucohydrolase (EC 3.2.1.21, 3.2.1.74), encoded by bin45_IDBA_re-assembly_contigs.fa_assembly.RAST.CDS.697 and bin45_IDBA_re-assembly_contigs.fa_assembly.RAST.CDS.697_mRNA and bin45_IDBA_re-assembly_contigs.fa_assembly.RAST.CDS.1492_mRNA and bin45_IDBA_re-assembly_contigs.fa_assembly.RAST.CDS.1492.

Genes: bin45_IDBA_re-assembly_contigs.fa_assembly.RAST.CDS.1780, bin45_IDBA_re-assembly_contigs.fa_assembly.RAST.CDS.1781_mRNA, bin45_IDBA_re-assembly_contigs.fa_assembly.RAST.CDS.1781, bin45_IDBA_re-assembly_contigs.fa_assembly.RAST.CDS.697, bin45_IDBA_re-assembly_contigs.fa_assembly.RAST.CDS.697_mRNA, bin45_IDBA_re-assembly_contigs.fa_assembly.RAST.CDS.1492_mRNA, bin45_IDBA_re-assembly_contigs.fa_assembly.RAST.CDS.1492

Subsystem: Starch and sucrose metabolism